One subsystem of Leptospira interrogans serovar Lai str. 56601 SEED model (ModelSEED/ProjectNotebooks), a genome-scale metabolic model of Leptospira interrogans serovar Lai str. 56601: 6 reactions and 5 genes.

- H2O + AIR ⇌ 0.5 O2 + Phosphate + 2 H+ + Glycolaldehyde + Toxopyrimidine in the cytosol. 4-amino-5-hydroxymethyl-2-methylpyrimidine synthetase, encoded by peg.980.
- ATP + Toxopyrimidine ⇌ ADP + 4-Amino-5-phosphomethyl-2-methylpyrimidine in the cytosol. ATP:4-amino-5-hydroxymethyl-2-methylpyrimidine 5-phosphotransferase (EC 2.7.1.49), encoded by peg.130.
- ATP + 4-Amino-5-phosphomethyl-2-methylpyrimidine ⇌ ADP + 4-Amino-2-methyl-5-diphosphomethylpyrimidine in the cytosol. ATP:4-amino-2-methyl-5-phosphomethylpyrimidine phosphotransferase (EC 2.7.4.7), encoded by peg.130.
- H+ + 4-Methyl-5--2-phosphoethyl-thiazole + 4-Amino-2-methyl-5-diphosphomethylpyrimidine ⇌ PPi + Thiamine phosphate in the cytosol. 2-Methyl-4-amino-5-hydroxymethylpyrimidine-diphosphate:4-methyl-5- (EC 2.5.1.3), encoded by peg.1991.
- ATP + Thiamine phosphate ⇌ ADP + TPP in the cytosol. ATP:thiamin-phosphate phosphotransferase (EC 2.7.4.16), encoded by peg.3411.
- ATP + 4-Methyl-5--2-hydroxyethyl-thiazole ⇌ ADP + 4-Methyl-5--2-phosphoethyl-thiazole in the cytosol. ATP:4-methyl-5-(2-hydroxyethyl)-thiazole 2-phosphotransferase (EC 2.7.1.50), encoded by peg.3364.

Genes: peg.3411, peg.1991, peg.980, peg.3364, peg.130

Subsystem: Thiamin biosynthesis